# Arginine biosynthesis - Methylobacterium sp. AMS5
KEGG pathway meta00220
Organism: Methylobacterium sp. AMS5 (Prokaryotes > Bacteria > Alphaproteobacteria > Methylobacterium)
Genes are placed on KEGG's reference pathway by orthology. The organism may not use every step.
Class: Metabolism > Amino acid metabolism

## Ornithine biosynthesis, glutamate => ornithine (module M00028, complete in this genome)
1) L-Glutamate => N-Acetyl-L-glutamate. Acetyl-CoA + L-Glutamate <=> CoA + N-Acetyl-L-glutamate (R00259, EC 2.3.1.1). Catalysed by glutamate N-acetyltransferase / amino-acid N-acetyltransferase: Y590_01030.
2) N-Acetyl-L-glutamate => N-Acetyl-L-glutamate 5-phosphate. ATP + N-Acetyl-L-glutamate <=> ADP + N-Acetyl-L-glutamate 5-phosphate (R02649, EC 2.7.2.8). Catalysed by acetylglutamate kinase: Y590_11295.
3) N-Acetyl-L-glutamate 5-phosphate => N-Acetyl-L-glutamate 5-semialdehyde. N-Acetyl-L-glutamate 5-semialdehyde + Orthophosphate + NADP+ <=> N-Acetyl-L-glutamate 5-phosphate + NADPH + H+ (R03443, EC 1.2.1.38). Catalysed by N-acetyl-gamma-glutamyl-phosphate reductase: Y590_22825.
4) N-Acetyl-L-glutamate 5-semialdehyde => N-Acetylornithine. N-Acetylornithine + 2-Oxoglutarate <=> N-Acetyl-L-glutamate 5-semialdehyde + L-Glutamate (R02283, EC 2.6.1.11). Catalysed by acetylornithine/N-succinyldiaminopimelate aminotransferase: Y590_20305.
5) N-Acetylornithine => L-Ornithine. N-Acetylornithine + H2O <=> Acetate + L-Ornithine (R00669, EC 3.5.1.16). Catalysed by acetylornithine deacetylase: Y590_01330. Alternatively: N-Acetylornithine + L-Glutamate <=> L-Ornithine + N-Acetyl-L-glutamate (R02282, EC 2.3.1.35). Catalysed by glutamate N-acetyltransferase / amino-acid N-acetyltransferase: Y590_01030.

## Arginine biosynthesis, ornithine => arginine (module M00844, complete in this genome)
1) Carbamoyl phosphate + L-Ornithine => L-Citrulline. Carbamoyl phosphate + L-Ornithine <=> Orthophosphate + L-Citrulline (R01398, EC 2.1.3.3). Catalysed by ornithine carbamoyltransferase: Y590_20310.
2) L-Citrulline + L-Aspartate => N-(L-Arginino)succinate. ATP + L-Citrulline + L-Aspartate <=> AMP + Diphosphate + N-(L-Arginino)succinate (R01954, EC 6.3.4.5). Catalysed by argininosuccinate synthase: Y590_11045.
3) N-(L-Arginino)succinate => L-Arginine + Fumarate. N-(L-Arginino)succinate <=> Fumarate + L-Arginine (R01086, EC 4.3.2.1). Catalysed by argininosuccinate lyase: Y590_16075.

## Ornithine-ammonia cycle (module M00978, partly present)
1) Ammonia => L-Glutamine. ATP + L-Glutamate + Ammonia <=> ADP + Orthophosphate + L-Glutamine (R00253, EC 6.3.1.2). Catalysed by glutamine synthetase: Y590_11465, glnA (Y590_11470), Y590_18500.
2) L-Glutamine => Carbamoyl phosphate. 2 ATP + L-Glutamine + HCO3- + H2O <=> 2 ADP + Orthophosphate + L-Glutamate + Carbamoyl phosphate (R00575, EC 6.3.5.5). Catalysed by carbamoyl-phosphate synthase large subunit: Y590_04535; carbamoyl-phosphate synthase small subunit: Y590_02115.
3) Carbamoyl phosphate => L-Citrulline. Reaction R01398 (Y590_20310), as in step 1 of module M00844.
4) L-Citrulline => N-(L-Arginino)succinate. Reaction R01954 (Y590_11045), as in step 2 of module M00844.
5) N-(L-Arginino)succinate => L-Arginine. Reaction R01086 (Y590_16075), as in step 3 of module M00844.
6) L-Arginine => CO2 + Ammonia. Reaction R13308. No gene is listed for this step.

## Further reactions
- N-Acetyl-L-citrulline => L-Citrulline. N-Acetyl-L-citrulline + H2O <=> Acetate + L-Citrulline (R09107, EC 3.5.1.16). Catalysed by acetylornithine deacetylase: Y590_01330.
- L-Arginine => L-Ornithine + Urea. L-Arginine + H2O <=> L-Ornithine + Urea (R00551, EC 3.5.3.1). Catalysed by arginase: Y590_01725.
- L-Glutamine => Ammonia. L-Glutamine + H2O <=> L-Glutamate + Ammonia (R00256, EC 3.5.1.2, 6.3.5.5). Catalysed by glutaminase: Y590_11460; carbamoyl-phosphate synthase large subunit: Y590_04535; carbamoyl-phosphate synthase small subunit: Y590_02115; phosphoribosylformylglycinamidine synthase subunit PurQ / glutaminase: Y590_02035.
- Urea <=> Urea-1-carboxylate. ATP + Urea + HCO3- <=> ADP + Orthophosphate + Urea-1-carboxylate (R00774, EC 6.3.4.6). Catalysed by urea/guanidine carboxylase: Y590_18480.
- Urea-1-carboxylate => CO2. Urea-1-carboxylate + H2O <=> 2 CO2 + 2 Ammonia (R00005, EC 3.5.1.54). Catalysed by allophanate hydrolase: Y590_18470.
- Urea => Ammonia + HCO3-. Urea + 2 H2O <=> HCO3- + 2 Ammonia (R13420, EC 3.5.1.5). Catalysed by urease subunit alpha: ureC (Y590_05035), ureC (Y590_05910), ureC (Y590_14635); urease subunit beta: ureB (Y590_05905); urease subunit gamma: ureA (Y590_05900); urease subunit gamma/beta: Y590_05030, Y590_14650.
- 2-Oxoglutarate => L-Glutamate. L-Aspartate + 2-Oxoglutarate <=> Oxaloacetate + L-Glutamate (R00355, EC 2.6.1.1). Catalysed by aspartate aminotransferase: Y590_09875.

## Modules complete in this genome
- Ornithine biosynthesis, glutamate => ornithine (M00028)
- Arginine biosynthesis, ornithine => arginine (M00844)
